Lysine degradation in an organism or community that the file does not name
Subsystem of 1496.6003.PATRIC.KEGGprot.bhi (csbl/cdifficile_diet_interactions), a genome-scale metabolic model of an organism or community that the file does not name. It holds 4 reactions and 4 genes.
The model file names no subsystems; reactions are grouped by the subsystem or pathway that their identifiers have in BiGG, VMH, KEGG or MetaCyc, so a group may be only a fragment of its pathway.
The model names genes by KEGG entries, such as tli:Tlie_1391. These are probably homologs, not this organism's own genes.

- L-Lysine ⇌ L-beta-Lysine in the cytosol. L-Lysine 2,3-aminomutase (EC 5.4.3.2), encoded by tli:Tlie_1391.
- Butyryl-CoA + Acetoacetate ⇌ Butyrate + Acetoacetyl-CoA in the cytosol. Butanoyl-CoA:acetoacetate CoA-transferase (EC 2.8.3.9), encoded by cdf:CD630_26780 or cdc:CD196_2518.
- 2,5-Diaminohexanoate + H2O + NAD ⇌ 2-Amino-5-oxohexanoate + NADH + NH3 + H+ in the cytosol. 2,5-Diaminohexanoate:NAD+ oxidoreductase (deaminating) (EC 1.4.1.12), encoded by cdf:CD630_04420.
- H2O + NADP + 2,5-Diaminohexanoate ⇌ NADPH + NH3 + H+ + 2-Amino-5-oxohexanoate in the cytosol. 2,5-Diaminohexanoate:NADP+ oxidoreductase (deaminating) (EC 1.4.1.12), encoded by cdf:CD630_04420.

Genes: tli:Tlie_1391, cdf:CD630_26780, cdc:CD196_2518, cdf:CD630_04420